Organism: Escherichia coli (strain UTI89 / UPEC)
Category: Metabolite Pathway / Metabolic
Propagated by homology from SMP0631112

## Description
Phospholipids are membrane components in E. coli. The major phospholipids of E. coli are phosphatidylethanolamine, phosphatidylglycerol, and cardiolipin. All phospholipids contain sn-glycerol-3-phosphate esterified with fatty acids at the sn-1 and sn-2 positions. The reaction starts from a glycerone phosphate (dihydroxyacetone phosphate) produced in glycolysis. The glycerone phosphate is transformed into an sn-glycerol 3-phosphate (glycerol 3 phosphate) by NADPH-driven glycerol-3-phosphate dehydrogenase. sn-Glycerol 3-phosphate is transformed to a 1-acyl-sn-glycerol 3-phosphate (lysophosphatidic acid). This can be achieved by an sn-glycerol-3-phosphate acyltransferase that interacts either with a long-chain acyl-CoA or with an acyl-[acp]. The 1-acyl-sn-glycerol 3-phosphate is transformed into a 1,2-diacyl-sn-glycerol 3-phosphate (phosphatidic acid) through a 1-acylglycerol-3-phosphate O-acyltransferase. This compound is then converted into a CPD-diacylglycerol through a CTP phosphatidate cytididyltransferase. CPD-diacylglycerol can be transformed either into an L-1-phosphatidylserine or an L-1-phosphatidylglycerol-phosphate through a phosphatidylserine synthase or a phosphatidylglycerophosphate synthase, respectively. The L-1-phosphatidylserine transforms into L-1-phosphatidylethanolamine through a phosphatidylserine decarboxylase. On the other hand, L-1-phosphatidylglycerol-phosphate gets transformed into an L-1-phosphatidyl-glycerol through a phosphatidylglycerophosphatase. These 2 products combine to produce a cardiolipin and an ethanolamine. The L-1 phosphatidyl-glycerol can also interact with cardiolipin synthase resulting in a glycerol and a cardiolipin.

## References
PMID 16585510

Pathway: Cardiolipin Biosynthesis CL(19:1(9Z)/15:0/19:1(9Z)/15:0) (SMP0669624)